Amino acids and related molecules in an organism or community that the file does not name
Subsystem of ZS_bin_16_pep (JianfengLiu1/Biohydrogen_GEMs_iMeta), a genome-scale metabolic model of an organism or community that the file does not name. It holds 4 reactions and 1 gene.
The model file names no subsystems; reactions are grouped by the subsystem or pathway that their identifiers have in BiGG, VMH, KEGG or MetaCyc, so a group may be only a fragment of its pathway.

reaction | equation | compartment | EC | gene rule | PMID
ARGKr: ATPL arginine N phosphotransferase | L-Arginine + ATP ⇌ ADP + L Arginine phosphate + H+ | cytosol | 2.7.3.3 | - | -
METSR_R1: L methionine R oxide reductase  trdrd | L methionine R oxide + Reduced thioredoxin → H2O + L-Methionine + Oxidized thioredoxin | cytosol | - | - | -
METSR_S2: L methionine S oxide reductase  H2O2 | Hydrogen peroxide + L-Methionine → H2O + L Methionine S oxide | cytosol | - | ZS_bin_16_GM000971 | -
METSR_S1: L methionine S oxide reductase  trdrd | L Methionine S oxide + Reduced thioredoxin → H2O + L-Methionine + Oxidized thioredoxin | cytosol | 1.8.4.13, 1.8.4.14 | ZS_bin_16_GM000971 | -